SRR9206200.asm1 (Gibbons-Lab/2021_microbiome_course_data): Alanine and Aspartate Metabolism
Organism: an organism or community that the file does not name
9 reactions and 10 genes.
The model file names no subsystems; reactions are grouped by the subsystem or pathway that their identifiers have in BiGG, VMH, KEGG or MetaCyc, so a group may be only a fragment of its pathway.

reaction | equation | compartment | EC | gene rule | PMID
ALAR: Alanine racemase | L-Alanine <=> D-Alanine | cytosol | 5.1.1.1 | k141_66_168 or k141_71_40 | -
ALATA_L: L-alanine transaminase | 2-Oxoglutarate + L-Alanine <=> L-Glutamate + Pyruvate | cytosol | 2.6.1.2 | k141_55_69 | -
ASPTA: Aspartate transaminase | 2-Oxoglutarate + L-Aspartate <=> L-Glutamate + Oxaloacetate | cytosol | 2.6.1.1 | k141_35_24 or k141_35_40 or k141_55_69 | -
ASNNpp: L-asparaginase | L-Asparagine + H2O => L-Aspartate + Ammonium | periplasm | 3.5.1.1, 3.5.1.38, 3.5.5.4 | k141_29_23 | -
ASNN: L-asparaginase | L-Asparagine + H2O => L-Aspartate + Ammonium | cytosol | 3.5.1.1, 3.5.1.38, 3.5.5.4 | k141_29_23 or k141_46_8 | -
ASNS1: Asparagine synthase (glutamine-hydrolysing) | L-Aspartate + ATP + L-Glutamine + H2O => AMP + L-Asparagine + L-Glutamate + H+ + Diphosphate | cytosol | 6.3.5.4 | k141_26_36 or k141_46_8 | -
ASNS2: Asparagine synthetase | L-Aspartate + ATP + Ammonium => AMP + L-Asparagine + H+ + Diphosphate | cytosol | 6.3.1.1, 6.3.5.4 | k141_26_36 | -
ASPO1: L-aspartate oxidase | L-Aspartate + H2O + O2 => Hydrogen peroxide + Ammonium + Oxaloacetate | cytosol | 1.4.3.16, 1.4.3.2 | k141_24_92 | -
ASPT: L-aspartase | L-Aspartate => Fumarate + Ammonium | cytosol | 4.3.1.1 | k141_66_176 | -

Genes: k141_66_168, k141_71_40, k141_55_69, k141_29_23, k141_46_8, k141_26_36, k141_24_92, k141_66_176, k141_35_24, k141_35_40